Methane metabolism; rn01100 Metabolic pathways; rn01120 Microbial metabolism in diverse environments; rn01210 2-Oxocarboxylic acid metabolism in an organism or community that the file does not name
Subsystem of Model Exported from COBRA Toolbox (Sami990/Methanogens), a genome-scale metabolic model of an organism or community that the file does not name. It holds 4 reactions.

reaction | equation | compartment | EC | gene rule | PMID
(R)-(homo)2-citrate hydro-lyase | (R)-(Homo)2-citrate; (R)-2-Hydroxy-1,2,5-pentanetricarboxylate; (R)-2-Hydroxy-1,2,5-pentanetricarboxylic acid <=> H2O; Water + cis-(Homo)2-aconitate | cytoplasm | 4.2.1.114 | - | 10940051
(-)-threo-iso(homo)2-citrate hydro-lyase | H2O; Water + cis-(Homo)2-aconitate <=> (-)-threo-Iso(homo)2-citrate; (-)-threo-1-Hydroxy-1,2,5-pentanetricarboxylic acid; 1-Hydroxypentane-1,2,5-tricarboxylate; threo-(Homo)2-isocitrate | cytoplasm | 4.2.1.114 | - | -
(R)-(homo)3-citrate hydro-lyase | (R)-(Homo)3-citrate; (R)-2-Hydroxy-1,2,6-hexanetricarboxylate; (R)-2-Hydroxy-1,2,6-hexanetricarboxylic acid <=> H2O; Water + cis-(Homo)3-aconitate | cytoplasm | 4.2.1.114 | - | 10940051
(-)-threo-iso(homo)3-citrate hydro-lyase | H2O; Water + cis-(Homo)3-aconitate <=> (-)-threo-Iso(homo)3-citrate; (-)-threo-1-Hydroxy-1,2,6-hexanetricarboxylic acid; 1-Hydroxyhexane-1,2,6-tricarboxylate; threo-(Homo)3-isocitrate | cytoplasm | 4.2.1.114 | - | -